Exchange and demand reactions in an organism or community that the file does not name
Subsystem of SRR9222338.asm1 (Gibbons-Lab/2021_microbiome_course_data), a genome-scale metabolic model of an organism or community that the file does not name. It holds 303 reactions.

Boundary reactions, cytosol, leaves the system: 2-Octaprenyl-6-hydroxyphenol; P-Cresol; 4-Hydroxy-benzyl alcohol; S-Adenosyl-4-methylthio-2-oxobutanoate; Lipoate (protein bound); Siroheme.

Boundary reactions, extracellular space, both ways: (S)-Propane-1,2-diol; 1,4-alpha-D-glucan; 2',3'-Cyclic AMP; 2',3'-Cyclic CMP; 2',3'-Cyclic GMP; 2',3'-Cyclic UMP; 2,3-diaminopropionate; 2,5-diketo-D-gluconate; 2-Aminoethylphosphonate; 2-Dehydro-D-gluconate; N 2 methyl 3 5 dinitrophenyl 4 methyl 3 5 dinitroaniline; 2 methyl butanoic acid; 2 methylpropanoic acid; D-Glycerate 2-phosphate; 2-Phosphoglycolate; N N bis 3 5 dinitrotolyl amine; 3-Methylbutanoic acid; 3 methylbutanoic acid; 3-Phospho-D-glycerate; 4-Aminobutanoate; 4-Amino-5-hydroxymethyl-2-methylpyrimidine; 4-Hydroxyphenylacetate; Trans 4 Hydroxy L proline; 4 Oxopentanoate; 5-Dehydro-D-gluconate; 5'-deoxyribose; 5-Methylthio-5-deoxy-D-ribulose 1-phosphate; L-alanine-L-glutamate; Alpha L Arabinan; L-Cysteate; 3 hydroxynonanoic acid; 4-aminobenzoate-glutamate; Acetoacetate; Acetaldehyde; N-Acetyl-D-galactosamine 1-phosphate; N-Acetyl-D-glucosamine; N-Acetylneuraminate; Cis-Aconitate; R Acetoin; Adenine; Adenosine; Ala L asp L; Ala L glu L; D-Alanine; L-Alanine; D-Alanyl-D-alanine; Alginate 5 units of D mannuronate completelly acetylated; D-Allose; AMP; N-Acetyl-D-glucosamine(anhydrous)N-Acetylmuramic acid; L-Arabinose; Alpha-L-Arabinan (3 subunits); Arbutin; L-Arginine; L-Asparagine; L-Aspartate; Biotin; Butyrate (n-C4:0); Benzoate; Benzaldehyde; Benzyl alcohol; Calcium; L-Carnosine; Cellobiose; Cys Gly; Choline; Choline sulfate; Chsterol c; N,N'-diacetylchitobiose; Citrate; Chloride; Carboxymycobactin T (R=8 carbon, final carbon is carboxyl group); CMP; CO2; Carbon monoxide; Co2+; L-Carnitine; Copper; Hydrogen cyanide; L-Cysteine; Cytidine; 2,3-dihydroxybenzoate; Deoxyadenosine; DAMP; Decanoate (n-C10:0); DCMP; Deoxycytidine; Dextrin; DGMP; Deoxyguanosine; Dihydroxyacetone; 4,5-dihydroxy-2,3-pentanedione; DIMP C10H12N4O7P; Deoxyinosine; Deoxyribose; DTMP; DUMP; Deoxyuridine; 1-deoxy-D-xylulose; Enterochelin; Ethanolamine; D-Fructose 6-phosphate; Formaldehyde; Fe2+; Iron (Fe3+); Fe(III)dicitrate; 2-3-dihydroxybenzoylserine trimer-Fe-III; Ferrypyoverdine P putida KT2440 specific; Fe-enterobactin; Folate; Formate; D-Fructose; L-fuculose; Fumarate; D-Glucose 1-phosphate; Sn-Glycero-3-phosphocholine; Glycerophosphoglycerol; Sn-Glycero-3-phospho-1-inositol; Glycerophosphoserine; D-Glucose 6-phosphate; Alpha-D-Galactose 1-phosphate; Beta D-Galactose; D-Galactose; Galactomannan(n=4 repeat units mannose, alpha-1,4 man); Galactomannan(n=6 repeat units mannose, alpha-1,4 man); Galactitol; D-Galacturonate; D-Glucosamine 6-phosphate; Glycolaldehyde; D-Glucose; Alpha D-glucose; Glucomannan (n=4 repeat units, glc beta-1,4 man); Glucomannan (n=6 repeat units, glc beta-1,4 man); L-Glutamine; L-Glutamate; Beta-1,3/1,4-glucan (Barley, n=4, Glc beta1->3,4 Glc); Beta-1,3/1,4-glucan (Barley, n=6, Glc beta1->3,4 Glc); Gly asn L; Gly asp L; Glycine; Gly glu L; Gly pro L C7H12N2O3; D-Glyceraldehyde; Glycine betaine; Glycerol 2-phosphate; Glycerol 3-phosphate; Glycerol; Glycolate; Glycylglycine; GMP.

Boundary reactions, extracellular space, both ways: Reduced glutathione; Guanine; Hydrogen; Hydrogen peroxide; H2O; Hydrogen sulfide; H+; Hydroxylamine; Bicarbonate; Hexanesulfonate; 3-[(3aS,4S,5R,7aS)-5-hydroxy-7a-methyl-1-oxo-octahydro-1H-indene-4-carboxylate; L-Histidine; L-Homoserine; Hydroquinone; Hexanoate (n-C6:0); Hypoxanthine; Isobutanol; Isocitrate; L-Isoleucine; IMP; Indole 3 acetate; Indole; Myo-Inositol; Inosine; Isocaproate; Iron bound extracellular staphyloferrin A; Iron bound extracellular staphyloferrin B; Isovalerate; Potassium; L-Lactate; Lactose; L-Leucine; Lipoate; Laminaribiose; Linoleic acid (all cis C18:2) n-6; L-Lysine; M-Xylene; D-Malate; L-Malate; Maltose; Maltoheptaose; Maltohexaose; Maltotriose; D-Mannose 6-phosphate; D-Mannose; Mannobiose (beta-1,4); Mannotriose (beta-1,4); Mannotetraose; Melibiose; Methanol; Met L ala L C8H16N2O3S; D-Methionine; L-Methionine; L methionine R oxide; L Methionine S oxide; L-methionine-R-sulfoxide; L-Methionine Sulfoxide; Magnesium; Manganese; D-Mannitol; Molybdate; Methanesulfonate; Nitrogen; Ammonium; Nitrite; Nitrate; Nitric oxide; O2; Octanoate (n-C8:0); Ornithine; P-methyltoluene; Phenylacetaldehyde; Phenylethyl alcohol; Phenethylamine; Pentanesulfonate; Phosphoenolpyruvate; L-Phenylalanine; Protoheme; Phosphate; Pimelate; Propionate (n-C3:0); Diphosphate; L-Proline; L-Prolinylglycine; Proline-histidine-glutamine tripeptide; Pseudouridine; Putrescine; Petroselaidic acid; Pyoverdine P putida specific; D-Ribose; Riboflavin C17H20N4O6; L-Rhamnose; Sulfur; Salicylate; Salmochelin-S2-Fe-III; Salmochelin-S4; Salmochelin-S4-Fe-III; Salmochelin-SX; D-Sorbitol; Selenate; D-Serine; L-Serine; Serine-glutamine-glycine tripeptide; Siroheme; Selenite; Sulfite; Sulfate; Spermidine; Staphyloferrin A; Staphyloferrin B; Succinate; Sucrose; D-tartrate; Taurine; Thiocyanate; Tetrathionate; Thiamin; L-Threonine; Thymine; Thymidine; 2 4 6 Trinitrotoluene; Toluene; Trehalose; L-Tryptophan; Thiosulfate; L-Tyrosine; UDP-N-acetyl-D-glucosamine; Undecaprenyl diphosphate; Undecaprenyl phosphate; UDP-N-acetyl-D-galactosamine; UDPglucose; UDPgalactose; UDP-D-glucuronate; UMP; Uracil; Urea; Uridine; L-Valine; Xanthine; Xanthosine 5'-phosphate; Xanthosine; Xylotriose; D-Xylose; Xylan (4 backbone units, 1 glcur side chain); Xylobiose; L-Xylulose; Zinc.